One subsystem of AGORA2 Enterobacter aerogenes FGI35, a genome-scale metabolic model of Enterobacter aerogenes FGI35, version 2.01: 234 reactions and 116 genes.

- ATP + H2O -> ADP + H+ + phosphate in the cytosol. Demand for ATP, Cytosolic, no gene assigned.
- -> DNA replication in the cytosol. DNA replication, encoded by ENTAE_RS0107715 and ENTAE_RS0100300 and unknown gene and ENTAE_RS0101080 and unknown gene and ENTAE_RS0123885 and unknown gene and ENTAE_RS0100585 and ENTAE_RS0116140 and ENTAE_RS0120870 and (gyrB [WP_015703899.1] or ENTAE_RS0101090) and unknown genes and (WP_015366223.1 or ENTAE_RS0111055) and ENTAE_RS0104480 and ENTAE_RS0119590 and (gyrA [WP_015706144.1] or ENTAE_RS0108315) and ENTAE_RS0101075 and ENTAE_RS0104515 and unknown gene and ENTAE_RS0118685 and (WP_020078398.1 or ENTAE_RS0104365 or WP_015369629.1).
- -> Protein biosynthesis in the cytosol. Protein biosynthesis, encoded by ENTAE_RS0106965 and ENTAE_RS0101685 and unknown gene and ENTAE_RS0115490 and ENTAE_RS0121740 and ENTAE_RS0103060 and ENTAE_RS0103110 and ENTAE_RS0123190 and ENTAE_RS0103120 and (WP_015369437.1 or ENTAE_RS0103260) and ENTAE_RS0115480 and ENTAE_RS0109900 and ENTAE_RS0103115 and ENTAE_RS0116190 and ENTAE_RS0103550 and ENTAE_RS0107760 and ENTAE_RS0103215 and ENTAE_RS0103195 and ENTAE_RS0103160 and (ENTAE_RS0122570 or ENTAE_RS0102915) and ENTAE_RS0103205 and (ENTAE_RS0105365 or ENTAE_RS0105370 or ENTAE_RS0107355) and ENTAE_RS0101975 and ENTAE_RS0103140 and ENTAE_RS0120945 and ENTAE_RS0104370 and ENTAE_RS0103190 and ENTAE_RS0101970 and ENTAE_RS0103100 and unknown gene and ENTAE_RS0103185 and ENTAE_RS0103180 and ENTAE_RS0117245 and ENTAE_RS0122895 and ENTAE_RS0103175 and ENTAE_RS0106950 and (ENTAE_RS0119310 or ENTAE_RS0105250) and ENTAE_RS0103700 and ENTAE_RS0115500 and ENTAE_RS0115485 and (ENTAE_RS1000000124915 or ENTAE_RS0119665) and ENTAE_RS0103815 and unknown gene and ENTAE_RS0124295 and ENTAE_RS0109860 and ENTAE_RS0103705 and ENTAE_RS0103055 and ENTAE_RS0115475 and ENTAE_RS0118675 and ENTAE_RS0101690 and ENTAE_RS0123205 and ENTAE_RS0103135 and ENTAE_RS0103165 and ENTAE_RS0103105 and ENTAE_RS0103555 and ENTAE_RS0124300 and ENTAE_RS0114555 and ENTAE_RS0103145 and ENTAE_RS0103170 and unknown gene and ENTAE_RS0103155 and ENTAE_RS0103225 and ENTAE_RS0103150 and ENTAE_RS0108785 and ENTAE_RS0103210 and ENTAE_RS0119445 and ENTAE_RS0117410 and ENTAE_RS0120845 and ENTAE_RS0103095 and ENTAE_RS0124290 and ENTAE_RS0103125 and ENTAE_RS1000000124825 and (ENTAE_RS0100305 or ENTAE_RS0119670) and ENTAE_RS0121750 and ENTAE_RS0123195 and (WP_020079638.1 or ENTAE_RS0106505) and ENTAE_RS0103130.
- -> RNA transcription in the cytosol. RNA transcription, encoded by (rnpA [WP_015703902.1] or ENTAE_RS0101070) and ENTAE_RS0103220 and unknown gene and ENTAE_RS0124280 and ENTAE_RS0124285 and ENTAE_RS0104400 and unknown gene and (ENTAE_RS0104360 or rpoD [WP_015369628.1]) and (rnc [WP_020078171.1] or ENTAE_RS0107145 or I6L72_RS02265 [WP_004146125.1]) and unknown genes and (ENTAE_RS0103795 or nusA [WP_015369524.1]) and ENTAE_RS0106960.
Boundary reactions, cytosol, leaves the system: 4-Hydroxy-benzyl alcohol; 5-deoxyribose; 5-Methylthio-D-ribose; S-Adenosyl-4-methylthio-2-oxobutanoate; Hydroquinone; Sodium; Biotin; 5-Deoxyadenosine; KDO(2)-lipid IV(A) with laurate; [ThiS protein].
Boundary reactions, cytosol, both ways: 4,5-dihydroxy-2,3-pentanedione; Produced biomass; Sulfur; Thiocarboxy-[ThiS protein].
Boundary reactions, extracellular space, both ways: (S)-propane-1,2-diol; 1,5-Diaminopentane; 2-Dehydro-3-deoxy-D-gluconate; 2-Demethylmenaquinone 8; 2-Hydroxyphenylacetate; (3,4-dihydroxyphenyl)acetate; L-dopa; 3-Hydroxyphenylacetate; 4-Aminobutanoate; (4-hydroxyphenyl)acetaldehyde; 5-Aminosalicylic Acid (Mesalamine); 5-Fluorouracil; chenodeoxycholate; L-cysteate(1-); Acetate; N-Acetyl-5-Aminosalicylic Acid; Acetaldehyde; N-acetyl-D-glucosamine; N-Acetylisoniazid; (R)-Acetoin; Adenosine; Adenosylcobalamin; 2-Oxoglutarate; D-alanine; L-alanine; L-alanyl-L-aspartate; L-alanyl-L-glutamine; L-alanyl-L-glutamate; L-alanylglycine; L-alanyl-L-histidine; L-alanyl-L-leucine; L-alanyl-L-threonine; Allantoin; L-arabinose; Arabinotriose; Arbutin; L-arginine; arsenite; arsenate; L-aspartate; (R)-3-hydroxybutyrate; R R 2 3 Butanediol; butanesulfonate; calcium(2+); Cob(I)alamin; Cob(II)alamin; Cadmium; cellobiose; L-cysteinylglycine; Choline; Cholate; Citrate; Chloride; Carbon dioxide; Co2+; cytosine; Cu2+; Cyanate; Cytidine; 2-deoxyadenosine; deoxycholic acid; Deoxycytidine; Gemcitabine; 2,2-Difluorodeoxyuridine; glycochenodeoxycholate; Deoxyguanosine; Diacetyl; Deoxyinosine; Dimethyl sulfide; Dimethyl sulfoxide; Dopamine; 2-deoxy-D-ribose; Deoxyuridine; ethanesulfonate; Ethanol; 5-Fluorocytosine; Fe2+; Fe3+; Ferrichrome; Formate; D-Fructose; L-Fucose 1-phosphate; L-fucose; Fumarate; D-Glucose 6-phosphate; D-Galactose; D-Galactarate; D-Galactonate; galactitol; D-Galacturonate; D-Glucosamine; glycocholate; D-glucose; D-gluconate; D-glucarate(2-); D-glucuronate; L-glutamine; L-glutamate; Glycine; Glycyl-L-asparagine; Glycyl-L-aspartate; glycine betaine; Glycerol; Glycerol 3-phosphate; Gly-Cys; Glycyl-L-glutamine; Glycyl-L-glutamate; Glycylleucine; Glycyl-L-methionine; Glycylphenylalanine; Glycylproline; Glycyl-L-tyrosine; Guanosine; proton; Hydrogen; Water; Hexadecanoate (n-C16:0); hexanesulfonate; Hg2+; L-histidine; Hypoxanthine; L-isoleucine; myo-inositol; Inosine; Isethionic acid; Isoniazid; potassium; Kestose (2 fru, 1 glc inulin-type fructo-oligosaccharide); Kestopentaose (4 fru, 1 glc inulin-type fructo-oligosaccharide); Kestotetraose (3 fru, 1 glc inulin-type fructo-oligosaccharide); D-lactate; L-lactate; Lactulose; Lactose; L-leucine; L-lysine; L-malate; Maltose; Maltohexaose; maltotriose; D-Mannose; D-Mannose 6-phosphate; mannotriose (beta-1,4); Melibiose; methanol; D-Methionine; L-methionine; L-methionyl-L-alanine; L-methionine-R-sulfoxide; L-Methionine Sulfoxide.
Boundary reactions, extracellular space, both ways: magnesium; Mn2+; D-Mannitol; 3-(n-Morpholino)Propanesulfonic Acid; Menaquinone 8; methanesulfonate; Sodium; Ammonium; nickel; NMN; Nitrite; Nitrate; O2; octadecanoate (n-C18:0); Ornithine; oxalate(2-); phenylacetate; Lead; p-Cresol; L-phenylalanine; Protoheme; hydrogenphosphate; Pimelate; (R)-Pantothenate; Diphosphate; Phenylpropanoate; L-proline; Putrescine; R406; R788 (Fostamatinib); Raffinose; D-ribose; L-Rhamnose; Salicin; D-glucitol; selenate; selenite; D-serine; L-serine; Siroheme; sulfate; Spermidine; Stachyose; Succinate; Sucrose; sulfoacetate; Taurine; taurocholate; taurochenodeoxycholate; Taurodeoxycholic acid; Thiamin; L-threonine; Thymidine; trimethylamine; Trimethylamine N-oxide; Trehalose; L-tryptophan; thiosulfate(2-); tetradecanoate (n-C14:0); L-tyrosine; uracil; Uridine; L-valine; Xanthine; aldehydo-D-xylose; Zinc.

Genes: ENTAE_RS0107715, ENTAE_RS0100300, ENTAE_RS0101080, ENTAE_RS0123885, ENTAE_RS0100585, ENTAE_RS0116140, ENTAE_RS0120870, gyrB, ENTAE_RS0101090, WP_015366223.1, ENTAE_RS0111055, ENTAE_RS0104480, ENTAE_RS0119590, gyrA, ENTAE_RS0108315, ENTAE_RS0101075, ENTAE_RS0104515, ENTAE_RS0118685, WP_020078398.1, ENTAE_RS0104365, WP_015369629.1, ENTAE_RS0106965, ENTAE_RS0101685, ENTAE_RS0115490, ENTAE_RS0121740, ENTAE_RS0103060, ENTAE_RS0103110, ENTAE_RS0123190, ENTAE_RS0103120, WP_015369437.1, ENTAE_RS0103260, ENTAE_RS0115480, ENTAE_RS0109900, ENTAE_RS0103115, ENTAE_RS0116190, ENTAE_RS0103550, ENTAE_RS0107760, ENTAE_RS0103215, ENTAE_RS0103195, ENTAE_RS0103160, ENTAE_RS0122570, ENTAE_RS0102915, ENTAE_RS0103205, ENTAE_RS0105365, ENTAE_RS0105370, ENTAE_RS0107355, ENTAE_RS0101975, ENTAE_RS0103140, ENTAE_RS0120945, ENTAE_RS0104370, ENTAE_RS0103190, ENTAE_RS0101970, ENTAE_RS0103100, ENTAE_RS0103185, ENTAE_RS0103180, ENTAE_RS0117245, ENTAE_RS0122895, ENTAE_RS0103175, ENTAE_RS0106950, ENTAE_RS0119310, ENTAE_RS0105250, ENTAE_RS0103700, ENTAE_RS0115500, ENTAE_RS0115485, ENTAE_RS1000000124915, ENTAE_RS0119665, ENTAE_RS0103815, ENTAE_RS0124295, ENTAE_RS0109860, ENTAE_RS0103705, ENTAE_RS0103055, ENTAE_RS0115475, ENTAE_RS0118675, ENTAE_RS0101690, ENTAE_RS0123205, ENTAE_RS0103135, ENTAE_RS0103165, ENTAE_RS0103105, ENTAE_RS0103555, ENTAE_RS0124300, ENTAE_RS0114555, ENTAE_RS0103145, ENTAE_RS0103170, ENTAE_RS0103155, ENTAE_RS0103225, ENTAE_RS0103150, ENTAE_RS0108785, ENTAE_RS0103210, ENTAE_RS0119445, ENTAE_RS0117410, ENTAE_RS0120845, ENTAE_RS0103095, ENTAE_RS0124290, ENTAE_RS0103125, ENTAE_RS1000000124825, ENTAE_RS0100305, ENTAE_RS0119670, ENTAE_RS0121750, ENTAE_RS0123195, WP_020079638.1, ENTAE_RS0106505, ENTAE_RS0103130, rnpA, ENTAE_RS0101070, ENTAE_RS0103220, ENTAE_RS0124280, ENTAE_RS0124285, ENTAE_RS0104400, ENTAE_RS0104360, rpoD, rnc, ENTAE_RS0107145, I6L72_RS02265, ENTAE_RS0103795, nusA, ENTAE_RS0106960

Subsystem: Exchange/demand reaction